One subsystem of all_models_refined (auz107/DS_Lab), a genome-scale metabolic model of Synechocystis sp. PCC 6803: 102 reactions and 16 genes.

reaction | equation | compartment | EC | gene rule | PMID
3-hydroxyacyl-[acyl-carrier-protein] dehydratase (n-C10_0) | (R)-3-Hydroxydecanoyl-[acyl-carrier protein] → H2O + trans-Dec-2-enoyl-[acyl-carrier protein] | cytosol | 2.3.1.-, 2.3.1.85, 2.3.1.86 | sll1605 | -
enoyl-[acyl-carrier-protein] reductase (NADPH) (n-C10_0) | H+ + trans-Dec-2-enoyl-[acyl-carrier protein] + NADPH → NADP+ + Decanoyl-ACP (n-C10_0ACP) | cytosol | 2.3.1.86 | slr1051 | -
3-oxoacyl-[acyl-carrier-protein] synthase (n-C12_0) | H+ + Malonyl-[acyl-carrier protein] + Decanoyl-ACP (n-C10_0ACP) → CO2 + 3-Oxododecanoyl-[acyl-carrier protein] + acyl carrier protein | cytosol | 2.3.1.86 | sll1069 or slr1332 | -
3-oxoacyl-[acyl-carrier-protein] reductase (n-C12_0) | H+ + NADPH + 3-Oxododecanoyl-[acyl-carrier protein] ⇌ (R)-3-Hydroxydodecanoyl-[acyl-carrier protein] + NADP+ | cytosol | 1.1.1.100, 2.3.1.-, 2.3.1.85 | slr0886 | -
3-hydroxyacyl-[acyl-carrier-protein] dehydratase (n-C12_0) | (R)-3-Hydroxydodecanoyl-[acyl-carrier protein] → H2O + trans-Dodec-2-enoyl-[acyl-carrier protein] | cytosol | 2.3.1.-, 2.3.1.85, 2.3.1.86 | sll1605 | -
enoyl-[acyl-carrier-protein] reductase (NADPH) (n-C12_0) | H+ + trans-Dodec-2-enoyl-[acyl-carrier protein] + NADPH → NADP+ + Dodecanoyl-ACP (n-C12_0ACP) | cytosol | 2.3.1.86 | slr1051 | -
3-oxoacyl-[acyl-carrier-protein] synthase (n-C14_0) | H+ + Malonyl-[acyl-carrier protein] + Dodecanoyl-ACP (n-C12_0ACP) → CO2 + 3-Oxotetradecanoyl-[acyl-carrier protein] + acyl carrier protein | cytosol | 2.3.1.86 | sll1069 or slr1332 | -
3-oxoacyl-[acyl-carrier-protein] reductase (n-C14_0) | H+ + NADPH + 3-Oxotetradecanoyl-[acyl-carrier protein] → (R)-3-Hydroxytetradecanoyl-[acyl-carrier protein] + NADP+ | cytosol | 1.1.1.100, 2.3.1.-, 2.3.1.85 | slr0886 | -
3-hydroxyacyl-[acyl-carrier-protein] dehydratase (n-C14_0) | (R)-3-Hydroxytetradecanoyl-[acyl-carrier protein] → H2O + trans-Tetradec-2-enoyl-[acyl-carrier protein] | cytosol | 2.3.1.-, 2.3.1.85, 2.3.1.86 | sll1605 | -
enoyl-[acyl-carrier-protein] reductase (NADPH) (n-C14_0) | H+ + trans-Tetradec-2-enoyl-[acyl-carrier protein] + NADPH → NADP+ + Myristoyl-ACP (n-C14_0ACP) | cytosol | 2.3.1.86 | slr1051 | -
3-oxoacyl-[acyl-carrier-protein] synthase (n-C16_0) | H+ + Malonyl-[acyl-carrier protein] + Myristoyl-ACP (n-C14_0ACP) → CO2 + 3-Oxohexadecanoyl-[acyl-carrier protein] + acyl carrier protein | cytosol | 2.3.1.86 | sll1069 or slr1332 | -
3-oxoacyl-[acyl-carrier-protein] reductase (n-C16_0) | H+ + NADPH + 3-Oxohexadecanoyl-[acyl-carrier protein] ⇌ R-3-hydroxypalmitoyl-[acyl-carrier protein] + NADP+ | cytosol | 1.1.1.100, 2.3.1.-, 2.3.1.85 | slr0886 | -
3-hydroxyacyl-[acyl-carrier-protein] dehydratase (n-C16_0) | R-3-hydroxypalmitoyl-[acyl-carrier protein] → H2O + trans-Hexadec-2-enoyl-[acyl-carrier protein] | cytosol | 2.3.1.-, 2.3.1.85, 2.3.1.86 | sll1605 | -
enoyl-[acyl-carrier-protein] reductase (NADPH) (n-C16_0) | H+ + trans-Hexadec-2-enoyl-[acyl-carrier protein] + NADPH → NADP+ + Palmitoyl-ACP (n-C16_0ACP) | cytosol | 1.3.1.10 | slr1051 | -
3-oxoacyl-[acyl-carrier-protein] synthase (n-C18_0) | H+ + Malonyl-[acyl-carrier protein] + Palmitoyl-ACP (n-C16_0ACP) → CO2 + 3-Oxooctadecanoyl-[acyl-carrier protein] + acyl carrier protein | cytosol | 2.3.1.41 | sll1069 or slr1332 | -
3-oxoacyl-[acyl-carrier-protein] reductase (n-C18_0) | H+ + NADPH + 3-Oxooctadecanoyl-[acyl-carrier protein] → (R)-3-Hydroxyoctadecanoyl-[acyl-carrier protein] + NADP+ | cytosol | 1.1.1.100 | slr0886 | -
3-hydroxyacyl-[acyl-carrier-protein] dehydratase (n-C18_0) | (R)-3-Hydroxyoctadecanoyl-[acyl-carrier protein] → H2O + trans-octadec-2-enoyl-[acyl-carrier protein] | cytosol | 2.3.1.-, 4.2.1.-, 4.2.1.61 | sll1605 | -
enoyl-[acyl-carrier-protein] reductase (NADPH) (n-C18_0) | H+ + trans-octadec-2-enoyl-[acyl-carrier protein] + NADPH → NADP+ + Octadecanoyl-ACP (n-C18_0ACP) | cytosol | 1.3.1.10 | slr1051 | -
1-octadecanoyl-sn-glycerol 3-phosphate O-acyltransferase (n-C18_0) | 1-octadecanoyl-sn-glycerol 3-phosphate + Octadecanoyl-ACP (n-C18_0ACP) → acyl carrier protein + 1,2-dioctadecanoyl-sn-glycerol 3-phosphate | cytosol | 2.3.1.51 | sll1848 | -
Acetyl-CoA ACP transacylase | acyl carrier protein + Acetyl-CoA ⇌ CoA + Acetyl-ACP | cytosol | - | sll1069 | -
beta-ketoacyl-ACP synthase | H+ + Malonyl-[acyl-carrier protein] + Acetyl-ACP → CO2 + Acetoacetyl-ACP + acyl carrier protein | cytosol | 2.3.1.-, 2.3.1.179, 2.3.1.180 | slr1511 | -
Malonyl-CoA-ACP transacylase | acyl carrier protein + Malonyl-CoA ⇌ Malonyl-[acyl-carrier protein] + CoA | cytosol | 2.3.1.-, 2.3.1.0, 2.3.1.39 | slr2023 | -
3-oxoacyl-[acyl-carrier-protein] synthase (n-C10_0) | H+ + Malonyl-[acyl-carrier protein] + Octanoyl-ACP (n-C8_0ACP) → CO2 + 3-Oxodecanoyl-[acyl-carrier protein] + acyl carrier protein | cytosol | 2.3.1.86 | sll1069 or slr1332 | -
3-oxoacyl-[acyl-carrier-protein] reductase (n-C10_0) | H+ + 3-Oxodecanoyl-[acyl-carrier protein] + NADPH ⇌ (R)-3-Hydroxydecanoyl-[acyl-carrier protein] + NADP+ | cytosol | 1.1.1.100, 2.3.1.-, 2.3.1.85 | slr0886 | -
3-oxoacyl-[acyl-carrier-protein] synthase (n-C12_1) | H+ + Malonyl-[acyl-carrier protein] + cis-dec-3-enoyl-[acyl-carrier protein] (n-C10_1) → CO2 + 3-oxo-cis-dodec-5-enoyl-[acyl-carrier protein] + acyl carrier protein | cytosol | 2.3.1.41 | sll1069 or slr1332 | -
3-oxoacyl-[acyl-carrier-protein] reductase (n-C12_1) | H+ + NADPH + 3-oxo-cis-dodec-5-enoyl-[acyl-carrier protein] → (R)-3-hydroxy-cis-dodec-5-enoyl-[acyl-carrier protein] + NADP+ | cytosol | 1.1.1.100 | slr0886 | -
3-hydroxyacyl-[acyl-carrier-protein] dehydratase (n-C12_1) | (R)-3-hydroxy-cis-dodec-5-enoyl-[acyl-carrier protein] → H2O + trans-3-cis-5-dodecenoyl-[acyl-carrier protein] | cytosol | 4.2.1.61 | sll1605 | -
enoyl-[acyl-carrier-protein] reductase (NADPH) (n-C12_1) | H+ + trans-3-cis-5-dodecenoyl-[acyl-carrier protein] + NADPH → NADP+ + cis-dodec-5-enoyl-[acyl-carrier protein] (n-C12_1) | cytosol | 1.3.1.10 | slr1051 | -
3-oxoacyl-[acyl-carrier-protein] synthase (n-C14_1) | H+ + Malonyl-[acyl-carrier protein] + cis-dodec-5-enoyl-[acyl-carrier protein] (n-C12_1) → CO2 + 3-oxo-cis-myristol-7-eoyl-[acyl-carrier protein] + acyl carrier protein | cytosol | 2.3.1.41 | sll1069 or slr1332 | -
3-oxoacyl-[acyl-carrier-protein] reductase (n-C14_1) | H+ + NADPH + 3-oxo-cis-myristol-7-eoyl-[acyl-carrier protein] → (R)-3-hydroxy-cis-myristol-7-eoyl-[acyl-carrier protein] + NADP+ | cytosol | 1.1.1.100 | slr0886 | -
3-hydroxyacyl-[acyl-carrier-protein] dehydratase (n-C14_1) | (R)-3-hydroxy-cis-myristol-7-eoyl-[acyl-carrier protein] → H2O + trans-3-cis-7-myristoleoyl-[acyl-carrier protein] | cytosol | 4.2.1.61 | sll1605 | -
enoyl-[acyl-carrier-protein] reductase (NADPH) (n-C14_1) | H+ + trans-3-cis-7-myristoleoyl-[acyl-carrier protein] + NADPH → NADP+ + cis-tetradec-7-enoyl-[acyl-carrier protein] (n-C14_1) | cytosol | 1.3.1.10 | slr1051 | -
3-oxoacyl-[acyl-carrier-protein] synthase (n-C16_1) | H+ + Malonyl-[acyl-carrier protein] + cis-tetradec-7-enoyl-[acyl-carrier protein] (n-C14_1) → CO2 + 3-oxo-cis-palm-9-eoyl-[acyl-carrier protein] + acyl carrier protein | cytosol | 2.3.1.41 | sll1069 or slr1332 | -
3-oxoacyl-[acyl-carrier-protein] reductase (n-C16_1) | H+ + NADPH + 3-oxo-cis-palm-9-eoyl-[acyl-carrier protein] → (R)-3-hydroxy-cis-palm-9-eoyl-[acyl-carrier protein] + NADP+ | cytosol | 1.1.1.100 | slr0886 | -
3-hydroxyacyl-[acyl-carrier-protein] dehydratase (n-C16_1) | (R)-3-hydroxy-cis-palm-9-eoyl-[acyl-carrier protein] → H2O + trans-3-cis-9-palmitoleoyl-[acyl-carrier protein] | cytosol | 4.2.1.61 | sll1605 | -
enoyl-[acyl-carrier-protein] reductase (NADPH) (n-C16_1) | H+ + trans-3-cis-9-palmitoleoyl-[acyl-carrier protein] + NADPH → NADP+ + cis-hexadec-9-enoyl-[acyl-carrier protein] (n-C16_1) | cytosol | 1.3.1.10 | slr1051 | -
3-oxoacyl-[acyl-carrier-protein] synthase (n-C18_1) | H+ + Malonyl-[acyl-carrier protein] + cis-hexadec-9-enoyl-[acyl-carrier protein] (n-C16_1) → CO2 + 3-oxo-cis-vacc-11-enoyl-[acyl-carrier protein] + acyl carrier protein | cytosol | 2.3.1.179 | sll1069 or slr1332 | -
3-oxoacyl-[acyl-carrier-protein] reductase (n-C18_1) | H+ + NADPH + 3-oxo-cis-vacc-11-enoyl-[acyl-carrier protein] → (R)-3-hydroxy-cis-vacc-11-enoyl-[acyl-carrier protein] + NADP+ | cytosol | 1.1.1.100 | slr0886 | -
3-hydroxyacyl-[acyl-carrier-protein] dehydratase (n-C18_1) | (R)-3-hydroxy-cis-vacc-11-enoyl-[acyl-carrier protein] → H2O + trans-3-cis-11-vacceoyl-[acyl-carrier protein] | cytosol | 4.2.1.61 | sll1605 | -
enoyl-[acyl-carrier-protein] reductase (NADPH) (n-C18_1) | H+ + trans-3-cis-11-vacceoyl-[acyl-carrier protein] + NADPH → NADP+ + cis-octadec-11-enoyl-[acyl-carrier protein] (n-C18_1) | cytosol | 1.3.1.10 | slr1051 | -
1-octadec-7-enoyl-sn-glycerol 3-phosphate O-acyltransferase (n-C18_1) | 1-octadec-11-enoyl-sn-glycerol 3-phosphate + cis-octadec-11-enoyl-[acyl-carrier protein] (n-C18_1) → acyl carrier protein + 1,2-dioctadec-11-enoyl-sn-glycerol 3-phosphate | cytosol | 2.3.1.51 | sll1848 | -
CDP-diacylglycerol synthetase (n-C18_1) | H+ + 1,2-dioctadec-11-enoyl-sn-glycerol 3-phosphate + CTP → Diphosphate + CDP-1,2-dioctadec-11-enoylglycerol | cytosol | 2.7.7.41 | slr1369 | -
Phosphatidylglycerol synthase (n-C18_1) | CDP-1,2-dioctadec-11-enoylglycerol + Glycerol 3-phosphate → H+ + CMP + Phosphatidylglycerophosphate (dioctadec-11-enoyl, n-C18_1) | cytosol | 2.7.8.5 | sll1522 | -
phosphatidylglycerol phosphate phosphatase (n-C18_1) | H2O + Phosphatidylglycerophosphate (dioctadec-11-enoyl, n-C18_1) → Phosphate + Phosphatidylglycerol (dioctadec-enoyl, n-C18_1) | cytosol | 3.1.3.27 | - | -
glycerol-3-phosphate acyltransferase (C18_1) | cis-octadec-11-enoyl-[acyl-carrier protein] (n-C18_1) + Glycerol 3-phosphate → acyl carrier protein + 1-octadec-11-enoyl-sn-glycerol 3-phosphate | cytosol | 2.3.1.15 | (sll1510) or (sll1973) | -
1-hexadec-7-enoyl-sn-glycerol 3-phosphate O-acyltransferase (n-C16_1) | cis-hexadec-9-enoyl-[acyl-carrier protein] (n-C16_1) + 1-hexadec-9-enoyl-sn-glycerol 3-phosphate → acyl carrier protein + 1,2-dihexadec-9-enoyl-sn-glycerol 3-phosphate | cytosol | 2.3.1.51 | sll1848 | -
CDP-diacylglycerol synthetase (n-C16_1) | H+ + 1,2-dihexadec-9-enoyl-sn-glycerol 3-phosphate + CTP → Diphosphate + CDP-1,2-dihexadec-9-enoylglycerol | cytosol | 2.7.7.41 | slr1369 | -
Phosphatidylglycerol synthase (n-C16_1) | CDP-1,2-dihexadec-9-enoylglycerol + Glycerol 3-phosphate → H+ + CMP + Phosphatidylglycerophosphate (dihexadec-9-enoyl, n-C16_1) | cytosol | 2.7.8.5 | sll1522 | -
phosphatidylglycerol phosphate phosphatase (n-C16_1) | H2O + Phosphatidylglycerophosphate (dihexadec-9-enoyl, n-C16_1) → Phosphate + Phosphatidylglycerol (dihexadec-9-enoyl, n-C16_1) | cytosol | 3.1.3.27 | - | -
glycerol-3-phosphate acyltransferase (C16_1) | cis-hexadec-9-enoyl-[acyl-carrier protein] (n-C16_1) + Glycerol 3-phosphate → acyl carrier protein + 1-hexadec-9-enoyl-sn-glycerol 3-phosphate | cytosol | 2.3.1.15 | (sll1510) or (sll1973) | -
3-oxoacyl-[acyl-carrier-protein] synthase (n-C6_0) | H+ + Malonyl-[acyl-carrier protein] + Butyryl-ACP (n-C4_0ACP) → CO2 + 3-Oxohexanoyl-[acyl-carrier protein] + acyl carrier protein | cytosol | 2.3.1.86 | sll1069 or slr1332 | -
3-oxoacyl-[acyl-carrier-protein] reductase (n-C6_0) | H+ + NADPH + 3-Oxohexanoyl-[acyl-carrier protein] ⇌ (R)-3-Hydroxyhexanoyl-[acyl-carrier protein] + NADP+ | cytosol | 1.1.1.100, 2.3.1.-, 2.3.1.85 | slr0886 | -
3-hydroxyacyl-[acyl-carrier-protein] dehydratase (n-C6_0) | (R)-3-Hydroxyhexanoyl-[acyl-carrier protein] → H2O + trans-Hex-2-enoyl-[acyl-carrier protein] | cytosol | 2.3.1.-, 2.3.1.85, 2.3.1.86 | sll1605 | -
enoyl-[acyl-carrier-protein] reductase (NADPH) (n-C6_0) | H+ + trans-Hex-2-enoyl-[acyl-carrier protein] + NADPH → NADP+ + Hexanoyl-ACP (n-C6_0ACP) | cytosol | 2.3.1.86 | slr1051 | -
3-oxoacyl-[acyl-carrier-protein] synthase (n-C8_0) | H+ + Malonyl-[acyl-carrier protein] + Hexanoyl-ACP (n-C6_0ACP) → CO2 + 3-Oxooctanoyl-[acyl-carrier protein] + acyl carrier protein | cytosol | 2.3.1.86 | sll1069 or slr1332 | -
3-oxoacyl-[acyl-carrier-protein] reductase (n-C8_0) | H+ + NADPH + 3-Oxooctanoyl-[acyl-carrier protein] ⇌ (R)-3-Hydroxyoctanoyl-[acyl-carrier protein] + NADP+ | cytosol | 1.1.1.100, 2.3.1.-, 2.3.1.85 | slr0886 | -
3-hydroxyacyl-[acyl-carrier-protein] dehydratase (n-C8_0) | (R)-3-Hydroxyoctanoyl-[acyl-carrier protein] → H2O + trans-Oct-2-enoyl-[acyl-carrier protein] | cytosol | 2.3.1.-, 2.3.1.85, 2.3.1.86 | sll1605 | -
enoyl-[acyl-carrier-protein] reductase (NADPH) (n-C8_0) | H+ + trans-Oct-2-enoyl-[acyl-carrier protein] + NADPH → NADP+ + Octanoyl-ACP (n-C8_0ACP) | cytosol | 2.3.1.86 | slr1051 | -
beta-ketoacyl-ACP synthase (2) | H+ + Malonyl-[acyl-carrier protein] + Acetyl-CoA → CO2 + Acetoacetyl-ACP + CoA | cytosol | 2.3.1.180 | sll1069 or slr1332 | -
3-oxoacyl-[acyl-carrier-protein] reductase (n-C4_0) | H+ + NADPH + Acetoacetyl-ACP ⇌ (3R)-3-Hydroxyacyl-[acyl-carrier protein] + NADP+ | cytosol | 1.1.1.100 | slr0886 | -
3-hydroxyacyl-[acyl-carrier-protein] dehydratase (n-C4_0) | (3R)-3-Hydroxyacyl-[acyl-carrier protein] → H2O + But-2-enoyl-[acyl-carrier protein] | cytosol | 4.2.1.58 | sll1605 | -
enoyl-[acyl-carrier-protein] reductase (NADPH) (n-C4_0) | H+ + But-2-enoyl-[acyl-carrier protein] + NADPH → NADP+ + Butyryl-ACP (n-C4_0ACP) | cytosol | 2.3.1.86 | slr1051 | -
CDP-diacylglycerol synthetase (n-C18_0) | H+ + 1,2-dioctadecanoyl-sn-glycerol 3-phosphate + CTP → Diphosphate + CDP-1,2-dioctadecanoylglycerol | cytosol | 2.7.7.41 | slr1369 | -
Phosphatidylglycerol synthase (n-C18_0) | CDP-1,2-dioctadecanoylglycerol + Glycerol 3-phosphate → H+ + CMP + Phosphatidylglycerophosphate (dioctadecanoyl, n-C18_0) | cytosol | 2.7.8.5 | sll1522 | -
phosphatidylglycerol phosphate phosphatase (n-C18_0) | H2O + Phosphatidylglycerophosphate (dioctadecanoyl, n-C18_0) → Phosphate + Phosphatidylglycerol (dioctadecanoyl, n-C18_0) | cytosol | 3.1.3.27 | - | -
stearoyl-CoA desaturase (delta-9 desaturase) | 2 H+ + O2 + Octadecanoyl-ACP (n-C18_0ACP) + 2 Reduced ferredoxin → 2 H2O + cis-octadec-9-enoyl-[acyl-carrier protein] (n-C18_1) + 2 Oxidized ferredoxin | cytosol | - | sll0541 | -
1-octadec-enoyl-sn-glycerol 3-phosphate O-acyltransferase (n-C18_1) | 1-octadec-9-enoyl-sn-glycerol 3-phosphate + cis-octadec-9-enoyl-[acyl-carrier protein] (n-C18_1) → acyl carrier protein + 1,2-dioctadec-9-enoyl-sn-glycerol 3-phosphate | cytosol | - | sll1848 | -
CDP-diacylglycerol synthetase (n-C18_1) | H+ + 1,2-dioctadec-9-enoyl-sn-glycerol 3-phosphate + CTP → Diphosphate + CDP-1,2-dioctadec-9-enoylglycerol | cytosol | - | slr1369 | -
Phosphatidylglycerol synthase (n-C18_1) | CDP-1,2-dioctadec-9-enoylglycerol + Glycerol 3-phosphate → H+ + CMP + Phosphatidylglycerophosphate (dioctadec-9-enoyl, n-C18_1) | cytosol | - | sll1522 | -
phosphatidylglycerol phosphate phosphatase (n-C18_1) | H2O + Phosphatidylglycerophosphate (dioctadec-9-enoyl, n-C18_1) → Phosphate + Phosphatidylglycerol (dioctadec-9-enoyl, n-C18_1) | cytosol | - | - | -
stearoyl-CoA desaturase (delta-12 desaturase) | 2 H+ + O2 + cis-octadec-9-enoyl-[acyl-carrier protein] (n-C18_1) + 2 Reduced ferredoxin → 2 H2O + linoleoyl-ACP (n-C18_2ACP) + 2 Oxidized ferredoxin | cytosol | - | slr1350 | -
1-octadec-enoyl-sn-glycerol 3-phosphate O-acyltransferase (n-C18_2) | 1-octadec-9-12-dienoyl-sn-glycerol 3-phosphate + linoleoyl-ACP (n-C18_2ACP) → acyl carrier protein + 1,2-dioctadec-9-12-dienoyl-sn-glycerol 3-phosphate | cytosol | - | sll1848 | -
CDP-diacylglycerol synthetase (n-C18_2) | H+ + 1,2-dioctadec-9-12-dienoyl-sn-glycerol 3-phosphate + CTP → Diphosphate + CDP-1,2-dioctadec-9-12-dienoylglycerol | cytosol | - | slr1369 | -
Phosphatidylglycerol synthase (n-C18_2) | CDP-1,2-dioctadec-9-12-dienoylglycerol + Glycerol 3-phosphate → H+ + CMP + Phosphatidylglycerophosphate (dioctadec-9-12-dienoyl, n-C18_2) | cytosol | - | sll1522 | -
phosphatidylglycerol phosphate phosphatase (n-C18_2) | H2O + Phosphatidylglycerophosphate (dioctadec-9-12-dienoyl, n-C18_2) → Phosphate + Phosphatidylglycerol (dioctadec-9-12-dienoyl, n-C18_2) | cytosol | - | - | -
stearoyl-CoA desaturase (delta-15 desaturase) | 2 H+ + O2 + linoleoyl-ACP (n-C18_2ACP) + 2 Reduced ferredoxin → 2 H2O + 2 Oxidized ferredoxin + A-lineloyl-ACP (n-C18_3ACP) | cytosol | - | sll1441 | -
1-octadec-enoyl-sn-glycerol 3-phosphate O-acyltransferase (n-C18_3) | 1-octadec-9-12-15-trienoyl-sn-glycerol 3-phosphate + A-lineloyl-ACP (n-C18_3ACP) → acyl carrier protein + 1,2-dioctadec-9-12-15-trienoyl-sn-glycerol 3-phosphate | cytosol | - | sll1848 | -
CDP-diacylglycerol synthetase (n-C18_3) | H+ + 1,2-dioctadec-9-12-15-trienoyl-sn-glycerol 3-phosphate + CTP → Diphosphate + CDP-1,2-dioctadec-9-12-15-trienoylglycerol | cytosol | - | slr1369 | -
Phosphatidylglycerol synthase (n-C18_3) | CDP-1,2-dioctadec-9-12-15-trienoylglycerol + Glycerol 3-phosphate → H+ + CMP + Phosphatidylglycerophosphate (dioctadec-9-12-15-trienoyl, n-C18_3) | cytosol | - | sll1522 | -
phosphatidylglycerol phosphate phosphatase (n-C18_3) | H2O + Phosphatidylglycerophosphate (dioctadec-9-12-15-trienoyl, n-C18_3) → Phosphate + Phosphatidylglycerol (dioctadec-9-12-15-trienoyl, n-C18_3) | cytosol | - | - | -
stearoyl-CoA desaturase (delta-6 desaturase) | 2 H+ + O2 + 2 Reduced ferredoxin + A-lineloyl-ACP (n-C18_3ACP) → 2 H2O + OctadecatetraenoilACP + 2 Oxidized ferredoxin | cytosol | - | sll0262 | -
1-octadec-enoyl-sn-glycerol 3-phosphate O-acyltransferase (n-C18_4) | 1-octadec-6-9-12-15-tetraenoyl-sn-glycerol 3-phosphate + OctadecatetraenoilACP → acyl carrier protein + 1,2-dioctadec-6-9-12-15-tetraenoyl-sn-glycerol 3-phosphate | cytosol | - | sll1848 | -
CDP-diacylglycerol synthetase (n-C18_4) | H+ + 1,2-dioctadec-6-9-12-15-tetraenoyl-sn-glycerol 3-phosphate + CTP → Diphosphate + CDP-1,2-dioctadec-6-9-12-15-tetraenoylglycerol | cytosol | - | slr1369 | -
Phosphatidylglycerol synthase (n-C18_4) | CDP-1,2-dioctadec-6-9-12-15-tetraenoylglycerol + Glycerol 3-phosphate → H+ + CMP + Phosphatidylglycerophosphate (dioctadec-6-9-12-15-tetraenoyl, n-C18_4) | cytosol | - | sll1522 | -
phosphatidylglycerol phosphate phosphatase (n-C18_4) | H2O + Phosphatidylglycerophosphate (dioctadec-6-9-12-15-tetraenoyl, n-C18_4) → Phosphate + Phosphatidylglycerol (dioctadec-6-9-12-15-tetraenoyl, n-C18_4) | cytosol | - | - | -
glycerol-3-phosphate acyltransferase (C18_3) | OctadecatetraenoilACP + Glycerol 3-phosphate → acyl carrier protein + 1-octadec-6-9-12-15-tetraenoyl-sn-glycerol 3-phosphate | cytosol | - | (sll1510) or (sll1973) | -
glycerol-3-phosphate acyltransferase (C18_3) | A-lineloyl-ACP (n-C18_3ACP) + Glycerol 3-phosphate → acyl carrier protein + 1-octadec-9-12-15-trienoyl-sn-glycerol 3-phosphate | cytosol | - | (sll1510) or (sll1973) | -
stearoyl-CoA desaturase (delta-6 desaturase) | 2 H+ + O2 + linoleoyl-ACP (n-C18_2ACP) + 2 Reduced ferredoxin → 2 H2O + G-linolenoilACP + 2 Oxidized ferredoxin | cytosol | - | sll0262 | -
1-octadec-enoyl-sn-glycerol 3-phosphate O-acyltransferase (n-C18_3) | 1-octadec-6-9-12trienoyl-sn-glycerol 3-phosphate + G-linolenoilACP → acyl carrier protein + 1,2-dioctadec-6-9-12-trienoyl-sn-glycerol 3-phosphate | cytosol | - | sll1848 | -
CDP-diacylglycerol synthetase (n-C18_3) | H+ + 1,2-dioctadec-6-9-12-trienoyl-sn-glycerol 3-phosphate + CTP → Diphosphate + CDP-1,2-dioctadec-6-9-12-trienoylglycerol | cytosol | - | slr1369 | -
Phosphatidylglycerol synthase (n-C18_3) | CDP-1,2-dioctadec-6-9-12-trienoylglycerol + Glycerol 3-phosphate → H+ + CMP + Phosphatidylglycerophosphate (dioctadec-6-9-12-trienoyl, n-C18_3) | cytosol | - | sll1522 | -
phosphatidylglycerol phosphate phosphatase (n-C18_3) | H2O + Phosphatidylglycerophosphate (dioctadec-6-9-12-trienoyl, n-C18_3) → Phosphate + Phosphatidylglycerol (dioctadec-6-9-12-trienoyl, n-C18_3) | cytosol | - | - | -
glycerol-3-phosphate acyltransferase (C18_4) | G-linolenoilACP + Glycerol 3-phosphate → acyl carrier protein + 1-octadec-6-9-12trienoyl-sn-glycerol 3-phosphate | cytosol | - | (sll1510) or (sll1973) | -
glycerol-3-phosphate acyltransferase (C18_2) | linoleoyl-ACP (n-C18_2ACP) + Glycerol 3-phosphate → acyl carrier protein + 1-octadec-9-12-dienoyl-sn-glycerol 3-phosphate | cytosol | - | (sll1510) or (sll1973) | -
glycerol-3-phosphate acyltransferase (C18_1) | cis-octadec-9-enoyl-[acyl-carrier protein] (n-C18_1) + Glycerol 3-phosphate → acyl carrier protein + 1-octadec-9-enoyl-sn-glycerol 3-phosphate | cytosol | - | (sll1510) or (sll1973) | -
glycerol-3-phosphate acyltransferase (C18_0) | Octadecanoyl-ACP (n-C18_0ACP) + Glycerol 3-phosphate → acyl carrier protein + 1-octadecanoyl-sn-glycerol 3-phosphate | cytosol | 2.3.1.15 | (sll1510) or (sll1973) | -
1-hexadecanoyl-sn-glycerol 3-phosphate O-acyltransferase (n-C16_0) | Palmitoyl-ACP (n-C16_0ACP) + 1-hexadecanoyl-sn-glycerol 3-phosphate → acyl carrier protein + 1,2-dihexadecanoyl-sn-glycerol 3-phosphate | cytosol | 2.3.1.51 | sll1848 | -
CDP-diacylglycerol synthetase (n-C16_0) | H+ + 1,2-dihexadecanoyl-sn-glycerol 3-phosphate + CTP → Diphosphate + CDP-1,2-dihexadecanoylglycerol | cytosol | 2.7.7.41 | slr1369 | -
Phosphatidylglycerol synthase (n-C16_0) | CDP-1,2-dihexadecanoylglycerol + Glycerol 3-phosphate → H+ + CMP + Phosphatidylglycerophosphate (dihexadecanoyl, n-C16_0) | cytosol | 2.7.8.5 | sll1522 | -
phosphatidylglycerol phosphate phosphatase (n-C16_0) | H2O + Phosphatidylglycerophosphate (dihexadecanoyl, n-C16_0) → Phosphate + Phosphatidylglycerol (dihexadecanoyl, n-C16_0) | cytosol | 3.1.3.27 | - | -
glycerol-3-phosphate acyltransferase (C16_0) | Palmitoyl-ACP (n-C16_0ACP) + Glycerol 3-phosphate → acyl carrier protein + 1-hexadecanoyl-sn-glycerol 3-phosphate | cytosol | 2.3.1.15 | (sll1510) or (sll1973) | -
trans-2-decenoyl-ACP isomerase | trans-Dec-2-enoyl-[acyl-carrier protein] ⇌ cis-dec-3-enoyl-[acyl-carrier protein] (n-C10_1) | cytosol | - | - | -

Genes: sll1605, slr0886, sll1069, slr1332, sll1848, slr1369, slr1350, sll1441, sll0262, sll0541, slr1051, sll1510, sll1973, slr1511, slr2023, sll1522

Subsystem: Fatty acid biosynthesis